Cysteine and methionine metabolism - Mucilaginibacter sp. KACC 22773
KEGG pathway muk00270
Organism: Mucilaginibacter sp. KACC 22773 (Prokaryotes > Bacteria > Bacteroidota > Mucilaginibacter)
Projected from a reference pathway through KEGG orthologs, so not all of it need apply to this organism.
Only part of this genome's gene assignments is listed here.
Class: Metabolism > Amino acid metabolism

[Methionine degradation (module M00035, partly present)]
1) L-Methionine => S-Adenosyl-L-methionine. Orthophosphate + Diphosphate + S-Adenosyl-L-methionine <=> ATP + L-Methionine + H2O (R00177, EC 2.5.1.6). Catalysed by S-adenosylmethionine synthetase: metK (PQ469_23260).
2) S-Adenosyl-L-methionine => S-Adenosyl-L-homocysteine. Reaction R04858.
3) S-Adenosyl-L-homocysteine => L-Homocysteine. S-Adenosyl-L-homocysteine + H2O <=> Adenosine + L-Homocysteine (R00192, EC 3.13.2.1). Catalysed by adenosylhomocysteinase: ahcY (PQ469_00855).
4) L-Serine + L-Homocysteine => L-Cystathionine. Reaction R01290.
